# Cardiolipin Biosynthesis CL(a-13:0/a-13:0/i-15:0/i-21:0)[rac] (SMP0588939)

Organism: Rattus norvegicus
Category: Metabolite Pathway / Metabolic
Propagated by homology from SMP0356333

## Summary
Cardiolipin (CL) is an important component of the inner mitochondrial membrane where it constitutes about 20% of the total lipid composition. It is essential for the optimal function of numerous enzymes that are involved in mitochondrial energy metabolism (Wikipedia). Cardiolipin biosynthesis occurs mainly in the mitochondria, but there also exists an alternative synthesis route for CDP-diacylglycerol that takes place in the endoplasmic reticulum. This second route may supplement this pathway. All membrane-localized enzymes are coloured dark green in the image. First, dihydroxyacetone phosphate (or glycerone phosphate) from glycolysis is used by the cytosolic enzyme glycerol-3-phosphate dehydrogenase [NAD(+)] to synthesize sn-glycerol 3-phosphate. Second, the mitochondrial outer membrane enzyme glycerol-3-phosphate acyltransferase esterifies an acyl-group to the sn-1 position of sn-glycerol 3-phosphate to form 1-acyl-sn-glycerol 3-phosphate (lysophosphatidic acid or LPA). Third, the enzyme 1-acyl-sn-glycerol-3-phosphate acyltransferase converts LPA into phosphatidic acid (PA or 1,2-diacyl-sn-glycerol 3-phosphate) by esterifying an acyl-group to the sn-2 position of the glycerol backbone. PA is then transferred to the inner mitochondrial membrane to continue cardiolipin synthesis. Fourth, magnesium-dependent phosphatidate cytidylyltransferase catalyzes the conversion of PA into CDP-diacylglycerol. Fifth, CDP-diacylglycerol--glycerol-3-phosphate 3-phosphatidyltransferase synthesizes phosphatidylglycerophosphate (PGP). Sixth, phosphatidylglycerophosphatase and protein-tyrosine phosphatase dephosphorylates PGP to form phosphatidylglycerol (PG). Last, cardiolipin synthase catalyzes the synthesis of cardiolipin by transferring a phosphatidyl group from a second CDP-diacylglycerol to PG. It requires a divalent metal cation cofactor.

## References
PMID 15057822, PMID 22673903, PMID 15489334, PMID 15632090